Lipoic acid metabolism in an organism or community that the file does not name
Subsystem of 1496.3075.PATRIC.KEGGprot.bhi (csbl/cdifficile_diet_interactions), a genome-scale metabolic model of an organism or community that the file does not name. It holds 3 reactions and 4 genes.
The model file names no subsystems; reactions are grouped by the subsystem or pathway that their identifiers have in BiGG, VMH, KEGG or MetaCyc, so a group may be only a fragment of its pathway.
The model names genes by KEGG entries, such as cdf:CD630_07330. These are probably homologs, not this organism's own genes.

1. ATP:lipoate adenylyltransferase, EC 2.7.7.63
   ATP + (R)-Lipoic acid => PPi + Lipoyl-AMP  (cytosol)
   Genes: cdf:CD630_07330 or cdf:CD630_16540 or cdf:CD630_00460

2. rxn07585, EC 2.7.7.63
   Lipoyl-AMP + Apoprotein <=> Protein N6-(lipoyl)lysine + AMP + 2 H+  (cytosol)
   Genes: cdf:CD630_07330 or cdf:CD630_16540 or cdf:CD630_00460

3. octanoyl-[acp]:protein N6-octanoyltransferase, EC 2.3.1.181
   Apoprotein + Octanoyl-ACP <=> Protein N6-(octanoyl)lysine + H+ + ACP  (cytosol)
   Genes: bdo:EL88_08185

Genes: cdf:CD630_07330, cdf:CD630_16540, cdf:CD630_00460, bdo:EL88_08185